Phenylalanine metabolism in Limosilactobacillus mucosae DSM 13345
Subsystem of Lactobacillus mucosae DSM 13345 (Tjmoutinho/Lactobacillus), a genome-scale metabolic model of Limosilactobacillus mucosae DSM 13345. It holds 4 reactions and 4 genes.
The model file names no subsystems; reactions are grouped by the subsystem or pathway that their identifiers have in BiGG, VMH, KEGG or MetaCyc, so a group may be only a fragment of its pathway.

1. 2-phenylacetamide amidohydrolase (rxn01843_c), EC 3.5.1.4
   H2O + H+ + 2-Phenylacetamide <-> NH3 + PACT  (cytosol)
   Genes: 1423771_._3_._peg_._739

2. acetaldehyde:NAD+ oxidoreductase (CoA-acetylating) (rxn00171_c), EC 1.2.1.10
   NAD + CoA + Acetaldehyde <-> NADH + Acetyl-CoA + H+  (cytosol)
   Genes: 1423771_._3_._peg_._43

3. (S)-3-hydroxyacyl-CoA:NAD+ oxidoreductase (rxn04750_c), EC 1.1.1.157, 1.1.1.35
   NAD + 4 H+ + (3S)-3-Hydroxyadipyl-CoA <-> NADH + 3-Oxoadipyl-CoA  (cytosol)
   Genes: 1423771_._3_._peg_._734 or 1423771_._3_._peg_._734

4. L-Phenylalanine:2-oxoglutarate aminotransferase (rxn00493_c), EC 2.6.1.1, 2.6.1.5, 2.6.1.57
   2-Oxoglutarate + L-Phenylalanine <-> L-Glutamate + Phenylpyruvate  (cytosol)
   Genes: 1423771_._3_._peg_._294

Genes: 1423771_._3_._peg_._739, 1423771_._3_._peg_._43, 1423771_._3_._peg_._734, 1423771_._3_._peg_._294